Selenocompound metabolism in Gardnerella vaginalis JCP8151A
Subsystem of 1261067.4 (emmamglass/Gardnerella_Pangenome), a genome-scale metabolic model of Gardnerella vaginalis JCP8151A. It holds 6 reactions and 15 genes.
The model file names no subsystems; reactions are grouped by the subsystem or pathway that their identifiers have in BiGG, VMH, KEGG or MetaCyc, so a group may be only a fragment of its pathway.
Gene identifiers with a prefix, such as cmr:Cycma_1744, appear to be sequence matches in KEGG and can belong to other species.

reaction | equation | compartment | EC | gene rule | PMID
Hydrogen selenide:NADP+ oxidoreductase | Selenite + 3 NADPH + 4 H+ <=> Selenide + 3 H2O + 3 NADP | cytosol | 1.8.1.-, 1.8.1.9 | cmr:Cycma_1744 or tsm:ASU32_13775 or gvg:HMPREF0421_20118 or psyh:D0S48_18060 | -
CHLREDRAFT_179884 aminotransferase-like protein [SP:A8JGE3_CHLRE] | Selenocysteine + AH2 <=> L-Alanine + Selenide + A | cytosol | 4.4.1.16 | gvg:HMPREF0421_20528 or cuj:CUL131002_1183c or rvi:RVIR1_05940 | -
methaneselenol:NADP+ oxidoreductase | Methylselenic acid + 2 NADPH + 3 H+ <=> Methaneselenol + 2 H2O + 2 NADP | cytosol | 1.8.1.9 | cmr:Cycma_1744 or tsm:ASU32_13775 or gvg:HMPREF0421_20118 or psyh:D0S48_18060 | -
ATP:selenate adenylyltransferase | Selenate + ATP <=> PPi + Adenylylselenate | cytosol | 2.7.7.4 | azt:TSH58p_03810 or rpe:RPE_1761 or gak:X907_0578 or abq:ABAZ39_06030 or rpd:RPD_1153 | -
5-methyltetrahydropteroyltri-L-glutamate:L-selenohomocysteine Se-methyltransferase | 5-Methyltetrahydropteroyltri-L-glutamate + Selenohomocysteine <=> Tetrahydropteroyltri-L-glutamate + Selenomethionine | cytosol | 2.1.1.13, 2.1.1.14 | daa:AKL17_2636 or gvh:HMPREF9231_0819 | -
Selenomethionine:tRNAMet ligase (AMP-forming) | ATP + 2 H+ + Selenomethionine + tRNA(Met) <=> Selenomethionyl-tRNA(Met) + PPi + AMP | cytosol | 6.1.1.10 | gvg:HMPREF0421_20283 | -